One subsystem of The Consensus Genome-Scale Metabolic Model of Yeast (hongzhonglu/digital_cell_course), a genome-scale metabolic model of Saccharomyces cerevisiae S288C: 21 reactions and 16 genes.

- (2R,3S)-3-isopropylmalate + S-adenosyl-L-methionine => 3-hydroxy-2-isopropyl-4-methoxy-4-oxobutanoate + S-adenosyl-L-homocysteine in the cytoplasm. 3-isopropylmalate 3-methyltransferase (EC 2.1.1.145), encoded by TMT1. PMID 15147181.
- 3-methyl-2-oxobutanoate + H+ => CO2 + isobutyraldehyde in the cytoplasm. 3-methyl-2-oxobutanoate decarboxylase (EC 4.1.1.-, 4.1.1.1, 4.1.1.43, 4.1.1.74), encoded by PDC6 or PDC1 or PDC5. PMID 12902239. MetaNetX MNXR94922.
- H+ + isobutyraldehyde + NADH => isobutanol + NAD in the cytoplasm. aldehyde dehydrogenase (isobutyl alcohol, NAD) (EC 1.1.1.-, 1.1.1.1, 1.1.1.284), encoded by ADH5 or SFA1 or ADH1. PMID 12702265. MetaNetX MNXR95718.
- acetyl-CoA + isobutanol => CoA + isobutyl acetate in the cytoplasm. alcohol acetyltransferase (isobutyl alcohol) (EC 2.3.1.84), encoded by ATF2 or ATF1. PMID 12957907. MetaNetX MNXR102166.
- H2O + isobutyl acetate => acetate + H+ + isobutanol in the cytoplasm. isobutyl acetate-hydrolyzing esterase (EC 3.1.-.-), encoded by IAH1. PMID 10855721. MetaNetX MNXR95263.
- H+ + isobutyraldehyde + NADPH => isobutanol + NADP(+) in the cytoplasm. aldehyde dehydrogenase (isobutyl alcohol, NADP) (EC 1.1.1.2), encoded by ADH7 or ADH6. PMID 11742541, 12423374. MetaNetX MNXR95719.
- (S)-3-methyl-2-oxopentanoate + H+ => 2-methylbutanal + CO2 in the cytoplasm. 3-methyl-2-oxopentanoate decarboxylase (EC 4.1.1.-, 4.1.1.1, 4.1.1.43, 4.1.1.74), encoded by THI3 or PDC6 or PDC1 or PDC5. PMID 12902239. KEGG R03894; MetaNetX MNXR94925.
- 2-methylbutanal + H+ + NADH => 2-methylbutanol + NAD in the cytoplasm. aldehyde dehydrogenase (2-methylbutanol, NAD) (EC 1.1.1.-, 1.1.1.1, 1.1.1.284), encoded by ADH5 or SFA1 or ADH1. PMID 12702265. MetaNetX MNXR95716.
- 2-methylbutanol + acetyl-CoA => 2-methylbutyl acetate + CoA in the cytoplasm. alcohol acetyltransferase (2-methylbutanol) (EC 2.3.1.84), encoded by ATF2 or ATF1. PMID 12957907. MetaNetX MNXR102165.
- 2-methylbutanal + H+ + NADPH => 2-methylbutanol + NADP(+) in the cytoplasm. aldehyde dehydrogenase (2-methylbutanol, NADP) (EC 1.1.1.-, 1.1.1.2), encoded by ADH7 or YPR1 or ADH6. PMID 12210903, 12423374. MetaNetX MNXR95717.
- 4-methyl-2-oxopentanoate + H+ => 3-methylbutanal + CO2 in the cytoplasm. 4-methyl-2-oxopentanoate decarboxylase (EC 4.1.1.-), encoded by THI3. PMID 12902239. MetaNetX MNXR137950. MetaNetX ID curated (PR #220)
- 3-methylbutanal + H+ + NADH => isoamylol + NAD in the cytoplasm. aldehyde dehydrogenase (isoamyl alcohol, NAD) (EC 1.1.1.-, 1.1.1.1, 1.1.1.284), encoded by ADH5 or SFA1 or ADH1. PMID 12702265. KEGG R05685; MetaNetX MNXR138038. MetaNetX ID curated (PR #220)
- acetyl-CoA + isoamylol => CoA + isoamyl acetate in the cytoplasm. alcohol acetyltransferase (isoamyl alcohol) (EC 2.3.1.84), encoded by ATF2 or ATF1. PMID 12957907. MetaNetX MNXR102164.
- H2O + isoamyl acetate => acetate + H+ + isoamylol in the cytoplasm. isoamyl acetate-hydrolyzing esterase (EC 3.1.-.-), encoded by IAH1. PMID 10855721. MetaNetX MNXR95262.
- 3-methylbutanal + H+ + NADPH => isoamylol + NADP(+) in the cytoplasm. aldehyde dehydrogenase (isoamyl alcohol, NADP) (EC 1.1.1.2), encoded by ADH7 or ADH6. PMID 11742541, 12423374. KEGG R05686; MetaNetX MNXR138039. MetaNetX ID curated (PR #220)
- 2-phenylethanol + acetyl-CoA => CoA + phenethyl acetate in the cytoplasm. alcohol acetyltransferase (phenylethanol alcohol) (EC 2.3.1.84), encoded by ATF2 or ATF1. PMID 12957907. MetaNetX MNXR102167.
- 2-methylbutanal + H+ + NADH => 2-methylbutanol + NAD in the mitochondrion. aldehyde dehydrogenase (2-methylbutanol, NAD) (EC 1.1.1.1), encoded by ADH4 or ADH3. PMID 12499363. MetaNetX MNXR95716.
- 3-methylbutanal + H+ + NADH => isoamylol + NAD in the mitochondrion. aldehyde dehydrogenase (isoamyl alcohol, NAD) (EC 1.1.1.1), encoded by ADH4 or ADH3. PMID 12499363. KEGG R05685; MetaNetX MNXR138038. MetaNetX ID curated (PR #220)
- H+ + isobutyraldehyde + NADH => isobutanol + NAD in the mitochondrion. aldehyde dehydrogenase (isobutyl alcohol, NAD) (EC 1.1.1.1), encoded by ADH4 or ADH3. PMID 12499363. MetaNetX MNXR95718.
- acetyl-CoA + ethanol => CoA + ethyl acetate in the cytoplasm. alcohol acetyltransferase (ethanol) (EC 2.3.1.84), encoded by ATF2 or ATF1. PMID 12957907. MetaNetX MNXR117501.
- ethyl acetate + H2O => acetate + ethanol + H+ in the cytoplasm. ethyl acetate-hydrolyzing esterase (EC 3.1.-.-), encoded by IAH1. PMID 10855721. MetaNetX MNXR121010.

Subsystem: Complex alcohol metabolism